One subsystem of Path2Models BMID000000142056, a genome-scale metabolic model of Desulfovibrio piezophilus (strain DSM 21447 / JCM 15486 / C1TLV30): 7 reactions and 20 genes.
The model assigns no subsystems; reactions are grouped by the KEGG pathway of their KEGG reaction, so a group may be only a fragment of its pathway. Arrows are two-way because the pipeline did not curate directions.

- 2 H(+) + NADH(2-) + succinate(2-) ⇌ 4-oxobutanoate + H2O + NAD(+) in the intracellular. Succinate-semialdehyde:NAD+ oxidoreductase (EC 1.2.1.16, 1.2.1.24), encoded by BN4_11327. KEGG R00713.
- 2 H(+) + succinate(2-) + NADPH ⇌ 4-oxobutanoate + H2O + NADP(+) in the intracellular. Succinate-semialdehyde:NADP+ oxidoreductase (EC 1.2.1.16, 1.2.1.79), encoded by BN4_11327. KEGG R00714.
- ATP + butyrate ⇌ butanoyl phosphate(2-) + ADP in the intracellular. ATP:butanoate 1-phosphotransferase (EC 2.7.2.7), encoded by BN4_12298. KEGG R01688.
- succinate(2-) + Ubiquinone ⇌ Ubiquinol + fumarate(2-) in the intracellular. Succinate:ubiquinone oxidoreductase (EC 1.3.5.1), encoded by BN4_10022 or BN4_10023 or BN4_10024 or BN4_10580 or BN4_10581 or BN4_10582. KEGG R02164.
- H(+) + 2 pyruvate ⇌ CO(2) + 2-acetyllactate in the intracellular. pyruvate:pyruvate acetaldehydetransferase (decarboxylating) (EC 2.2.1.6, 4.1.3.18), encoded by BN4_10368 or BN4_10369 or BN4_10404 or BN4_10405 or BN4_12300. KEGG R00006, R00226.
- H(+) + CO(2) + reduced ferredoxin + acetyl-CoA(4-) ⇌ CoA + oxidized ferredoxin + pyruvate in the intracellular. pyruvate:ferredoxin 2-oxidoreductase (CoA-acetylating) (EC 1.2.7.-, 1.2.7.1), encoded by BN4_10787 or BN4_11150 or BN4_20348 or BN4_20350 or BN4_20351 or BN4_10594 or BN4_20322. KEGG R01196.
- CoA + pyruvate ⇌ acetyl-CoA(4-) + formate in the intracellular. Acetyl-CoA:formate C-acetyltransferase (EC 1.97.1.4, 2.3.1.54), encoded by BN4_11150 or BN4_10787 or BN4_20348 or BN4_20350 or BN4_20351. KEGG R00212.

Genes: BN4_11327, BN4_10368, BN4_10369, BN4_10404, BN4_10405, BN4_12300, BN4_11150, BN4_10787, BN4_20348, BN4_20350, BN4_20351, BN4_12298, BN4_10594, BN4_20322, BN4_10022, BN4_10023, BN4_10024, BN4_10580, BN4_10581, BN4_10582

Subsystem: Butanoate metabolism